One subsystem of KG9_re.fbamodel (YunliEricHsieh/IMIC), a genome-scale metabolic model of an organism or community that the file does not name: 14 reactions and 8 genes.
The model file names no subsystems; reactions are grouped by the subsystem or pathway that their identifiers have in BiGG, VMH, KEGG or MetaCyc, so a group may be only a fragment of its pathway.

1. (S)-3-Hydroxyhexadecanoyl-CoA hydro-lyase, EC 4.2.1.17, 4.2.1.74
   (S)-3-Hydroxyhexadecanoyl-CoA <=> H2O + (2E)-Hexadecenoyl-CoA  (cytosol)
   Genes: gene-HLX52_05670 and gene-HLX52_13790 and gene-HLX52_04130

2. (S)-Hydroxyhexanoyl-CoA:NAD+ oxidoreductase, EC 1.1.1.211, 1.1.1.35
   NAD + (S)-Hydroxyhexanoyl-CoA <=> NADH + H+ + 3-Oxohexanoyl-CoA  (cytosol)
   Genes: gene-HLX52_05670 and gene-HLX52_01015 and gene-HLX52_04130

3. butanoyl-CoA:acetyl-CoA C-butanoyltransferase, EC 2.3.1.9, 2.3.1.16
   Acetyl-CoA + Butyryl-CoA <=> CoA + 3-Oxohexanoyl-CoA  (cytosol)
   Genes: (gene-HLX52_04135 and gene-HLX52_05665) or gene-HLX52_06305

4. (S)-Hydroxyhexanoyl-CoA hydro-lyase, EC 4.2.1.17, 4.2.1.74, 4.2.1.-
   (S)-Hydroxyhexanoyl-CoA <=> H2O + (2E)-Hexenoyl-CoA  (cytosol)
   Genes: gene-HLX52_05670 and gene-HLX52_13790 and gene-HLX52_04130

5. Hexanoyl-CoA:acetyl-CoA C-acyltransferase, EC 2.3.1.16
   Acetyl-CoA + Hexanoyl-CoA <=> CoA + 3-Oxooctanoyl-CoA  (cytosol)
   Genes: (gene-HLX52_05665 and gene-HLX52_04135) or gene-HLX52_06305

6. (S)-Hydroxydecanoyl-CoA hydro-lyase, EC 4.2.1.17, 4.2.1.74
   (S)-Hydroxydecanoyl-CoA <=> H2O + (2E)-Decenoyl-CoA  (cytosol)
   Genes: gene-HLX52_05670 and gene-HLX52_13790 and gene-HLX52_04130

7. (S)-3-Hydroxydodecanoyl-CoA hydro-lyase, EC 4.2.1.17, 4.2.1.74
   (S)-3-Hydroxydodecanoyl-CoA <=> H2O + (2E)-Dodecenoyl-CoA  (cytosol)
   Genes: gene-HLX52_05670 and gene-HLX52_13790 and gene-HLX52_04130

8. Octanoyl-CoA:acetyl-CoA C-acyltransferase, EC 2.3.1.16
   Acetyl-CoA + Octanoyl-CoA <=> CoA + 3-Oxodecanoyl-CoA  (cytosol)
   Genes: (gene-HLX52_05665 and gene-HLX52_04135) or (gene-HLX52_05665 and gene-HLX52_04135) or gene-HLX52_06305

9. myristoyl-CoA:acetylCoA C-myristoyltransferase, EC 2.3.1.16, 2.3.1.155
   Acetyl-CoA + Myristoyl-CoA <=> CoA + 3-Oxopalmitoyl-CoA  (cytosol)
   Genes: (gene-HLX52_04135 and gene-HLX52_05665) or gene-HLX52_06305

10. (S)-Hydroxyoctanoyl-CoA hydro-lyase, EC 4.2.1.17, 4.2.1.74
   (S)-Hydroxyoctanoyl-CoA <=> H2O + (2E)-Octenoyl-CoA  (cytosol)
   Genes: gene-HLX52_05670 and gene-HLX52_13790 and gene-HLX52_04130

11. Decanoyl-CoA:acetyl-CoA C-acyltransferase, EC 2.3.1.16
   Acetyl-CoA + Decanoyl-CoA <=> CoA + 3-Oxododecanoyl-CoA  (cytosol)
   Genes: (gene-HLX52_05665 and gene-HLX52_04135) or (gene-HLX52_05665 and gene-HLX52_04135) or gene-HLX52_06305

12. Palmitoyl-CoA hydrolase, EC 3.1.2.2, 3.1.2.22
   H2O + Palmitoyl-CoA => CoA + H+ + Palmitate  (cytosol)
   Genes: gene-HLX52_08670

13. (S)-3-Hydroxytetradecanoyl-CoA hydro-lyase, EC 4.2.1.17, 4.2.1.74
   (S)-3-Hydroxytetradecanoyl-CoA <=> H2O + (2E)-Tetradecenoyl-CoA  (cytosol)
   Genes: gene-HLX52_05670 and gene-HLX52_13790 and gene-HLX52_04130

14. Lauroyl-CoA:acetyl-CoA C-acyltransferase, EC 2.3.1.16
   Acetyl-CoA + Lauroyl-CoA <=> CoA + 3-Oxotetradecanoyl-CoA  (cytosol)
   Genes: (gene-HLX52_04135 and gene-HLX52_05665) or (gene-HLX52_05665 and gene-HLX52_04135) or gene-HLX52_06305

Subsystem: Fatty acid elongation